Ochrobactrum_A_rhizosphaerae_MAG_01_testmultiplegenomes (TheMEMOLab/SalmonMicrobialGenomeAtlas_SMGA), a genome-scale metabolic model of an organism or community that the file does not name: subsystems with one or two reactions
The model file names no subsystems; reactions are grouped by the subsystem or pathway that their identifiers have in BiGG, VMH, KEGG or MetaCyc, so a group may be only a fragment of its pathway.

(aminomethyl)phosphonate degradation
1. diphosphate phosphohydrolase, EC 3.6.1.1
   H2O + Diphosphate => H+ + 2 Phosphate  (cytosol)
   Genes: Ochrobactrum_A_rhizosphaerae_MAG_01__testmultiplegenomes.RAST.CDS.1416 or Ochrobactrum_A_rhizosphaerae_MAG_01__testmultiplegenomes.RAST.CDS.2589

Starch and sucrose metabolism
1. alpha alpha trehalose glucohydrolase, EC 3.2.1.28
   H2O + Trehalose <=> 2 D-Glucose  (cytosol)
   Genes: (Ochrobactrum_A_rhizosphaerae_MAG_01__testmultiplegenomes.RAST.CDS.326 or Ochrobactrum_A_rhizosphaerae_MAG_01__testmultiplegenomes.RAST.CDS.270) or (Ochrobactrum_A_rhizosphaerae_MAG_01__testmultiplegenomes.RAST.CDS.326 or Ochrobactrum_A_rhizosphaerae_MAG_01__testmultiplegenomes.RAST.CDS.270 or Ochrobactrum_A_rhizosphaerae_MAG_01__testmultiplegenomes.RAST.CDS.520)

Tropane, piperidine and pyridine alkaloid biosynthesis
1. putrescine putrescine 4 aminobutyltransferase ammonia forming, EC 2.5.1.44
   2 Putrescine <=> Ammonium + Sym-Homospermidine  (cytosol)
   Genes: Ochrobactrum_A_rhizosphaerae_MAG_01__testmultiplegenomes.RAST.CDS.3479

iron reduction and absorption
1. Fe2 plus NAD plus oxidoreductase, EC 1.16.1.7
   H+ + 2 Fe2+ + NAD+ => 2 Iron (Fe3+) + NADH  (cytosol)
   Genes: unknown gene

pyruvate fermentation to acetate and lactate I
1. pyruvate NAD plus 2 oxidoreductase CoA acetylating, EC 1.2.1.-, 1.2.1.M10, 1.2.4.1
   Pyruvate + NAD+ + CoA => CO2 + NADH + Acetyl-CoA  (cytosol)
   Genes: Ochrobactrum_A_rhizosphaerae_MAG_01__testmultiplegenomes.RAST.CDS.2544 or Ochrobactrum_A_rhizosphaerae_MAG_01__testmultiplegenomes.RAST.CDS.2545 or Ochrobactrum_A_rhizosphaerae_MAG_01__testmultiplegenomes.RAST.CDS.2479 or Ochrobactrum_A_rhizosphaerae_MAG_01__testmultiplegenomes.RAST.CDS.2546

Taurine and hypotaurine metabolism
1. acetyl CoA phosphate acetyltransferase, EC 2.3.1.8
   Phosphate + Acetyl-CoA <=> CoA + Acetyl phosphate  (cytosol)
   Genes: Ochrobactrum_A_rhizosphaerae_MAG_01__testmultiplegenomes.RAST.CDS.3803
2. acetyl phosphate sulfite S acetyltransferase acyl phosphate hydrolysing 2 oxoethyl forming, EC 2.3.3.15
   Phosphate + sacald <=> Acetyl phosphate + Sulfite  (cytosol)
   Genes: Ochrobactrum_A_rhizosphaerae_MAG_01__testmultiplegenomes.RAST.CDS.3804

superoxide radicals degradation
1. superoxide superoxide oxidoreductase, EC 1.15.1.1
   O2 + Hydrogen peroxide => 2 H+ + 2 Superoxide anion  (cytosol)
   Genes: Ochrobactrum_A_rhizosphaerae_MAG_01__testmultiplegenomes.RAST.CDS.645 or Ochrobactrum_A_rhizosphaerae_MAG_01__testmultiplegenomes.RAST.CDS.1183

Carbon fixation pathways in prokaryotes
1. Succinate acceptor oxidoreductase, EC 1.3.99.1
   H+ + FAD + Succinate => Fumarate + FADH2  (cytosol)
   Genes: Ochrobactrum_A_rhizosphaerae_MAG_01__testmultiplegenomes.RAST.CDS.1455 or Ochrobactrum_A_rhizosphaerae_MAG_01__testmultiplegenomes.RAST.CDS.1456

Chloroalkane and chloroalkene degradation
1. Formaldehyde NAD plus oxidoreductase, EC 1.2.1.46
   H2O + NAD+ + Formaldehyde <=> 2 H+ + NADH + Formate  (cytosol)
   Genes: Ochrobactrum_A_rhizosphaerae_MAG_01__testmultiplegenomes.RAST.CDS.2884

pentose phosphate pathway (oxidative branch) I
1. D glucose 6 phosphate NADP plus 1 oxidoreductase, EC 1.1.1.363, 1.1.1.49
   NADP+ + D-Glucose 6-phosphate => H+ + NADPH + 6-phospho-D-glucono-1,5-lactone  (cytosol)
   Genes: Ochrobactrum_A_rhizosphaerae_MAG_01__testmultiplegenomes.RAST.CDS.2207

Sulfur metabolism
1. adenosine 3 5 bisphosphate sulfite oxidized thioredoxin oxidoreductase 3 phosphoadenosine 5 phosphosulfate forming, EC 1.8.4.8
   3'-Phosphoadenylyl sulfate + Reduced thioredoxin => H+ + Adenosine 3',5'-bisphosphate + Sulfite + Oxidized thioredoxin  (cytosol)
   Genes: Ochrobactrum_A_rhizosphaerae_MAG_01__testmultiplegenomes.RAST.CDS.1694 or Ochrobactrum_A_rhizosphaerae_MAG_01__testmultiplegenomes.RAST.CDS.878
2. hydrogen sulfide NADP plus oxidoreductase, EC 1.8.1.2, 1.8.2.2
   3 H+ + 3 NADPH + Sulfite => 3 H2O + 3 NADP+ + Hydrogen sulfide  (cytosol)
   Genes: Ochrobactrum_A_rhizosphaerae_MAG_01__testmultiplegenomes.RAST.CDS.1693

glycerol degradation V
1. Phosphoenolpyruvate glycerone phosphotransferase, EC 2.7.1.121
   Phosphoenolpyruvate + Dihydroxyacetone <=> Pyruvate + Dihydroxyacetone phosphate  (cytosol)
   Genes: Ochrobactrum_A_rhizosphaerae_MAG_01__testmultiplegenomes.RAST.CDS.1739

choline-O-sulfate degradation
1. Choline sulfate sulfohydrolase, EC 3.1.6.6
   H2O + Choline sulfate => H+ + Sulfate + Choline  (cytosol)
   Genes: Ochrobactrum_A_rhizosphaerae_MAG_01__testmultiplegenomes.RAST.CDS.3215

Biotin metabolism
1. biotin CoA ligase AMP forming, EC 6.2.1.11, 6.3.4.10, 6.3.4.11
   ATP + Biotin => Diphosphate + Biotinyl 5 AMP  (cytosol)
   Genes: Ochrobactrum_A_rhizosphaerae_MAG_01__testmultiplegenomes.RAST.CDS.2919
2. Biotinyl 5 AMP apo carboxylase ligase AMP forming, EC 6.3.4.10, 6.3.4.11, 6.3.4.15
   Biotinyl 5 AMP + Apocarboxylase (Lys residue) <=> H+ + AMP + Holocarboxylase (biotin covalent bound to Lys residue of apoC)  (cytosol)
   Genes: Ochrobactrum_A_rhizosphaerae_MAG_01__testmultiplegenomes.RAST.CDS.2919

Synthesis and degradation of ketone bodies
1. S 3 hydroxy 3 methylglutaryl CoA acetoacetate lyase acetyl CoA forming, EC 4.1.3.4
   Hydroxymethylglutaryl CoA <=> Acetyl-CoA + Acetoacetate  (cytosol)
   Genes: Ochrobactrum_A_rhizosphaerae_MAG_01__testmultiplegenomes.RAST.CDS.2896
2. 3 Hydroxybutanoate NAD plus oxidoreductase, EC 1.1.1.30
   NAD+ + (R)-3-Hydroxybutanoate <=> H+ + NADH + Acetoacetate  (cytosol)
   Genes: Ochrobactrum_A_rhizosphaerae_MAG_01__testmultiplegenomes.RAST.CDS.2442

Tyrosine metabolism
1. 4 fumarylacetoacetate fumarylhydrolase, EC 3.7.1.2
   H+ + Fumarate + Acetoacetate <=> H2O + 4 Fumarylacetoacetate  (cytosol)
   Genes: Ochrobactrum_A_rhizosphaerae_MAG_01__testmultiplegenomes.RAST.CDS.386 or Ochrobactrum_A_rhizosphaerae_MAG_01__testmultiplegenomes.RAST.CDS.1867 or Ochrobactrum_A_rhizosphaerae_MAG_01__testmultiplegenomes.RAST.CDS.387

superpathway of (Kdo)2-lipid A biosynthesis
1. D arabinose 5 phosphate aldose ketose isomerase, EC 5.3.1.13
   D-Arabinose 5-phosphate <=> D-Ribulose 5-phosphate  (cytosol)
   Genes: Ochrobactrum_A_rhizosphaerae_MAG_01__testmultiplegenomes.RAST.CDS.966

homospermidine biosynthesis
1. Spermidine putrescine 4 aminobutyltransferase propane 1 3 diamine forming, EC 2.5.1.44, 2.5.1.45
   Putrescine + Spermidine <=> Sym-Homospermidine + 1 3 Diaminopropane  (cytosol)
   Genes: Ochrobactrum_A_rhizosphaerae_MAG_01__testmultiplegenomes.RAST.CDS.3479

Benzoate degradation
1. S 3 Hydroxybutanoyl CoA NADP plus oxidoreductase, EC 1.1.1.157
   H+ + NADPH + Acetoacetyl-CoA => NADP+ + (S)-3-Hydroxybutanoyl-CoA  (cytosol)
   Genes: Ochrobactrum_A_rhizosphaerae_MAG_01__testmultiplegenomes.RAST.CDS.2305
2. 2 hydroxymuconate semialdehyde formylhydrolase, EC 3.7.1.9
   H+ + Formate + 2-Oxopent-4-enoate <=> H2O + 2hmsa  (cytosol)
   Genes: Ochrobactrum_A_rhizosphaerae_MAG_01__testmultiplegenomes.RAST.CDS.3527

L-lysine biosynthesis I
1. L Aspartate 4 semialdehyde hydro lyase adding pyruvate and cyclizing, EC 4.2.1.52
   Pyruvate + L-Aspartate 4-semialdehyde => 2 H2O + H+ + 2,3-Dihydrodipicolinate  (cytosol)
   Genes: Ochrobactrum_A_rhizosphaerae_MAG_01__testmultiplegenomes.RAST.CDS.657

L-valine degradation I
1. isobutyryl CoA dehydrogenase, EC 1.3.8.-
   FADH2 + 2-Methylprop-2-enoyl-CoA => H+ + FAD + Isobutyryl-CoA  (cytosol)
   Genes: Ochrobactrum_A_rhizosphaerae_MAG_01__testmultiplegenomes.RAST.CDS.2218

Ascorbate and aldarate metabolism
1. 5 Dehydro 4 deoxy D glucarate tartronate semialdehyde lyase, EC 4.1.2.20
   5-Dehydro-4-deoxy-D-glucarate <=> 2-Hydroxy-3-oxopropanoate + Pyruvate  (cytosol)
   Genes: Ochrobactrum_A_rhizosphaerae_MAG_01__testmultiplegenomes.RAST.CDS.766
2. R03277, EC 4.1.2.20
   2-Hydroxy-3-oxopropanoate + Pyruvate <=> 2dh3dglc  (cytosol)
   Genes: Ochrobactrum_A_rhizosphaerae_MAG_01__testmultiplegenomes.RAST.CDS.766

phenylmercury acetate degradation
1. Hg NADP plus oxidoreductase, EC 1.16.1.1
   NADP+ + hg <=> H+ + NADPH + Mercury charged 2  (cytosol)
   Genes: Ochrobactrum_A_rhizosphaerae_MAG_01__testmultiplegenomes.RAST.CDS.2492 or Ochrobactrum_A_rhizosphaerae_MAG_01__testmultiplegenomes.RAST.CDS.2487 or Ochrobactrum_A_rhizosphaerae_MAG_01__testmultiplegenomes.RAST.CDS.3719 or Ochrobactrum_A_rhizosphaerae_MAG_01__testmultiplegenomes.RAST.CDS.2904

Aminobenzoate degradation
1. 4 Nitrophenyl phosphate phosphohydrolase, EC 3.1.3.1, 3.1.3.2, 3.1.3.41
   H2O + 4-nitrophenyl phosphate(2-) => Phosphate + 4-Nitrophenol  (cytosol)
   Genes: Ochrobactrum_A_rhizosphaerae_MAG_01__testmultiplegenomes.RAST.CDS.1826 or Ochrobactrum_A_rhizosphaerae_MAG_01__testmultiplegenomes.RAST.CDS.196
2. Acylamide aminohydrolase, EC 3.5.1.4
   H2O + bzam => Ammonium + Benzoate  (cytosol)
   Genes: Ochrobactrum_A_rhizosphaerae_MAG_01__testmultiplegenomes.RAST.CDS.1065

Tryptophan metabolism
1. Indole 3 acetamide amidohydrolase, EC 3.5.1.4
   H2O + ind3acam => Ammonium + Indole 3 acetate  (cytosol)
   Genes: Ochrobactrum_A_rhizosphaerae_MAG_01__testmultiplegenomes.RAST.CDS.1065
2. R04293
   2 Amino 3 carboxymuconate semialdehyde => H2O + Quinolinate  (cytosol)
   Genes: unknown gene

Caprolactam degradation
1. epsilon Caprolactone lactonohydrolase, EC 3.1.1.-, 3.1.1.17
   H2O + h6lactn <=> H+ + 6hdxyhxnt  (cytosol)
   Genes: Ochrobactrum_A_rhizosphaerae_MAG_01__testmultiplegenomes.RAST.CDS.2085 or Ochrobactrum_A_rhizosphaerae_MAG_01__testmultiplegenomes.RAST.CDS.895 or Ochrobactrum_A_rhizosphaerae_MAG_01__testmultiplegenomes.RAST.CDS.3550

Cyanoamino acid metabolism
1. 5 Glutamyl peptide amino acid 5 glutamyltransferase, EC 2.3.2.2
   L-Glutamate + L-3-Cyanoalanine <=> H2O + Gamma-Glutamyl-beta-cyanoalanine  (cytosol)
   Genes: Ochrobactrum_A_rhizosphaerae_MAG_01__testmultiplegenomes.RAST.CDS.2964

Styrene degradation
1. R05551, EC 3.5.1.4
   H2O + Acrylamide => Ammonium + Acrylic acid  (cytosol)
   Genes: Ochrobactrum_A_rhizosphaerae_MAG_01__testmultiplegenomes.RAST.CDS.1065

rubber biosynthesis
1. Farnesyl diphosphate Isopentenyl diphosphate farnesyl cistransferase, EC 2.5.1.-
   Isopentenyl diphosphate + Farnesyl diphosphate => H+ + Diphosphate + Trans,trans,cis-Geranylgeranyl diphosphate  (cytosol)
   Genes: Ochrobactrum_A_rhizosphaerae_MAG_01__testmultiplegenomes.RAST.CDS.2979 or Ochrobactrum_A_rhizosphaerae_MAG_01__testmultiplegenomes.RAST.CDS.206

poly(ribitol phosphate) wall teichoic acid biosynthesis I (B. subtilis)
1. UDP N acetyl D mannosamine N acetyl beta D glucosaminyldiphosphoundecaprenol beta 1 4 N acetylmannosaminyltransferase, EC 2.4.1.187
   UDP-N-acetyl-D-mannosamine + Undecaprenyl diphospho N-acetyl-glucosamine <=> UDP + acbdma14gapuc  (cytosol)
   Genes: Ochrobactrum_A_rhizosphaerae_MAG_01__testmultiplegenomes.RAST.CDS.3441

formaldehyde oxidation II (glutathione-dependent)
1. S hydroxymethylglutathione NADP plus oxidoreductase, EC 1.1.1.284
   NADP+ + Hydroxymethylglutathione <=> H+ + NADPH + S-Formylglutathione  (cytosol)
   Genes: Ochrobactrum_A_rhizosphaerae_MAG_01__testmultiplegenomes.RAST.CDS.3699

adenosylcobalamin biosynthesis II (aerobic)
1. S adenosyl L methionine uroporphyrinogen III C methyltransferase, EC 2.1.1.107
   S-Adenosyl-L-methionine + Uroporphyrinogen III <=> H+ + S-Adenosyl-L-homocysteine + pre1  (cytosol)
   Genes: Ochrobactrum_A_rhizosphaerae_MAG_01__testmultiplegenomes.RAST.CDS.2237 or Ochrobactrum_A_rhizosphaerae_MAG_01__testmultiplegenomes.RAST.CDS.1691
2. S adenosyl L methionine precorrin 1 C methyltransferase, EC 2.1.1.107
   S-Adenosyl-L-methionine + pre1 <=> S-Adenosyl-L-homocysteine + Dihydrosirohydrochlorin  (cytosol)
   Genes: Ochrobactrum_A_rhizosphaerae_MAG_01__testmultiplegenomes.RAST.CDS.2237 or Ochrobactrum_A_rhizosphaerae_MAG_01__testmultiplegenomes.RAST.CDS.1691

1,3-propanediol biosynthesis (engineered)
1. D glucose transport in via proton symport
   D-Glucose [extracellular space] + H+ [extracellular space] => H+ [cytosol] + D-Glucose [cytosol]
   Genes: Ochrobactrum_A_rhizosphaerae_MAG_01__testmultiplegenomes.RAST.CDS.1674

glycerol degradation I
1. RXN0 1683cemaizeexpGLYCEROL
   Glycerol [cytosol] <=> Glycerol [extracellular space]
   Genes: Ochrobactrum_A_rhizosphaerae_MAG_01__testmultiplegenomes.RAST.CDS.2401 or Ochrobactrum_A_rhizosphaerae_MAG_01__testmultiplegenomes.RAST.CDS.321

long-chain fatty acid activation
1. acyl coenzyme A ligase, EC 6.2.1.3
   ATP + CoA + Tetradecanoate (n-C14:0) => H+ + Diphosphate + AMP + Tetradecanoyl-CoA (n-C14:0CoA)  (cytosol)
   Genes: Ochrobactrum_A_rhizosphaerae_MAG_01__testmultiplegenomes.RAST.CDS.1157 or Ochrobactrum_A_rhizosphaerae_MAG_01__testmultiplegenomes.RAST.CDS.3286 or Ochrobactrum_A_rhizosphaerae_MAG_01__testmultiplegenomes.RAST.CDS.2146
2. acyl coenzyme A ligase, EC 6.2.1.3
   ATP + CoA + Octadecanoate (n-C18:0) => H+ + Diphosphate + AMP + Stearoyl-CoA (n-C18:0CoA)  (cytosol)
   Genes: Ochrobactrum_A_rhizosphaerae_MAG_01__testmultiplegenomes.RAST.CDS.1157 or Ochrobactrum_A_rhizosphaerae_MAG_01__testmultiplegenomes.RAST.CDS.3286 or Ochrobactrum_A_rhizosphaerae_MAG_01__testmultiplegenomes.RAST.CDS.2146

Lipoic acid metabolism
1. ATP lipoate adenylyltransferase, EC 2.7.7.63
   ATP + Lipoate => Diphosphate + Lipoyl-AMP(1-)  (cytosol)
   Genes: Ochrobactrum_A_rhizosphaerae_MAG_01__testmultiplegenomes.RAST.CDS.3163
2. ATP lipoate adenylyltransferase, EC 2.7.7.63
   ATP + Lipoate => Diphosphate + Lipoyl-AMP(1-)  (cytosol)
   Genes: Ochrobactrum_A_rhizosphaerae_MAG_01__testmultiplegenomes.RAST.CDS.3163

Geraniol degradation
1. 3 hydroxy 3 4 methylpent 3 en 1 ylglutaryl CoA acetate lyase 7 methyl 3 oxooct 6 enoyl CoA forming, EC 4.1.3.26, 4.1.3.4
   3hgcoa <=> Acetate + 7moonlcoa  (cytosol)
   Genes: Ochrobactrum_A_rhizosphaerae_MAG_01__testmultiplegenomes.RAST.CDS.2896

9-decynoate biosynthesis
1. acyl acyl carrier protein synthetase n C10 0, EC 6.2.1.20
   ATP + ACP + Decanoate (n-C10:0) => H+ + Diphosphate + AMP + Decanoyl-ACP (n-C10:0ACP)  (cytosol)
   Genes: Ochrobactrum_A_rhizosphaerae_MAG_01__testmultiplegenomes.RAST.CDS.3347

muropeptide degradation
1. RXN0 5228c, EC 5.1.1.-, 5.1.1.20
   L-alanine-D-glutamate <=> L-alanine-L-glutamate  (cytosol)
   Genes: Ochrobactrum_A_rhizosphaerae_MAG_01__testmultiplegenomes.RAST.CDS.2643

ATP biosynthesis
1. F1 ATPase, EC 3.6.3.14, 7.1.2.2
   ADP [cytosol] + Phosphate [cytosol] + 4 H+ [extracellular space] <=> ATP [cytosol] + H2O [cytosol] + 3 H+ [cytosol]
   Genes: (Ochrobactrum_A_rhizosphaerae_MAG_01__testmultiplegenomes.RAST.CDS.1261 or Ochrobactrum_A_rhizosphaerae_MAG_01__testmultiplegenomes.RAST.CDS.1260) or Ochrobactrum_A_rhizosphaerae_MAG_01__testmultiplegenomes.RAST.CDS.1262 or (Ochrobactrum_A_rhizosphaerae_MAG_01__testmultiplegenomes.RAST.CDS.2425 and Ochrobactrum_A_rhizosphaerae_MAG_01__testmultiplegenomes.RAST.CDS.2422 and (Ochrobactrum_A_rhizosphaerae_MAG_01__testmultiplegenomes.RAST.CDS.2423 or Ochrobactrum_A_rhizosphaerae_MAG_01__testmultiplegenomes.RAST.CDS.148) and Ochrobactrum_A_rhizosphaerae_MAG_01__testmultiplegenomes.RAST.CDS.1264 and (Ochrobactrum_A_rhizosphaerae_MAG_01__testmultiplegenomes.RAST.CDS.532 or Ochrobactrum_A_rhizosphaerae_MAG_01__testmultiplegenomes.RAST.CDS.2424) and Ochrobactrum_A_rhizosphaerae_MAG_01__testmultiplegenomes.RAST.CDS.2421) or (Ochrobactrum_A_rhizosphaerae_MAG_01__testmultiplegenomes.RAST.CDS.2681 or Ochrobactrum_A_rhizosphaerae_MAG_01__testmultiplegenomes.RAST.CDS.1263)

superpathway of histidine, purine, and pyrimidine biosynthesis
1. S dihydroorotate quinone oxidoreductase, EC 1.3.3.1, 1.3.5.2
   dhor_S + Ubiquinone-8 => Orotate + Ubiquinol-8  (cytosol)
   Genes: Ochrobactrum_A_rhizosphaerae_MAG_01__testmultiplegenomes.RAST.CDS.810

sporopollenin precursors biosynthesis
1. lauroyl CoA hydrolase, EC 3.1.2.2
   H2O + Dodecanoyl-CoA (n-C12:0CoA) => H+ + CoA + Dodecanoate (n-C12:0)  (cytosol)
   Genes: Ochrobactrum_A_rhizosphaerae_MAG_01__testmultiplegenomes.RAST.CDS.1447

Biosynthesis of unsaturated fatty acids
1. Stearoyl CoA hydrolase, EC 3.1.2.2
   H2O + Stearoyl-CoA (n-C18:0CoA) => H+ + CoA + Octadecanoate (n-C18:0)  (cytosol)
   Genes: Ochrobactrum_A_rhizosphaerae_MAG_01__testmultiplegenomes.RAST.CDS.1447

glycerol-3-phosphate to cytochrome bo oxidase electron transfer
1. sn glycerol 3 phosphate ubiquinone 8 oxidoreductase, EC 1.1.5.3, 1.1.99.5
   Glycerol 3-phosphate + Ubiquinone-8 => Dihydroxyacetone phosphate + Ubiquinol-8  (cytosol)
   Genes: Ochrobactrum_A_rhizosphaerae_MAG_01__testmultiplegenomes.RAST.CDS.2712
2. anaerobic glycerol 3 phosphate dehydrogenase, EC 1.1.5.3, 1.1.99.5
   Glycerol 3-phosphate + 2-Demethylmenaquinone 8 => Dihydroxyacetone phosphate + 2-Demethylmenaquinol 8  (cytosol)
   Genes: Ochrobactrum_A_rhizosphaerae_MAG_01__testmultiplegenomes.RAST.CDS.2712

Lipid A-core biosynthesis (E. coli K-12)
1. RXN0 5118c, EC 2.4.-.-
   3 H+ + ADP-L-glycero-D-manno-heptose + KDO(2)-lipid (A) => ADP + Heptosyl-kdo2-lipidA  (cytosol)
   Genes: unknown gene
2. RXN0 5061c, EC 2.-.-.-
   ADP-L-glycero-D-manno-heptose + Heptosyl-kdo2-lipidA => ADP + Heptosyl-heptosyl-kdo2-lipidA  (cytosol)
   Genes: unknown gene

aerobic respiration I (cytochrome c)
1. dihydronicotinamide adenine dinucleotide coenzyme Q reductase, EC 1.6.5.2, 1.6.5.3, 1.6.5.9
   H+ + NADH + Ubiquinone-8 => NAD+ + Ubiquinol-8  (cytosol)
   Genes: (Ochrobactrum_A_rhizosphaerae_MAG_01__testmultiplegenomes.RAST.CDS.460 or Ochrobactrum_A_rhizosphaerae_MAG_01__testmultiplegenomes.RAST.CDS.4073) or (Ochrobactrum_A_rhizosphaerae_MAG_01__testmultiplegenomes.RAST.CDS.731 or Ochrobactrum_A_rhizosphaerae_MAG_01__testmultiplegenomes.RAST.CDS.1375) or Ochrobactrum_A_rhizosphaerae_MAG_01__testmultiplegenomes.RAST.CDS.2386
2. fumarate reductase complex ie FRD involved in anaerobic respiration repressed in aerobic respiration, EC 1.3.5.1, 1.3.99.1
   Succinate + Ubiquinone-8 => Fumarate + Ubiquinol-8  (cytosol)
   Genes: (Ochrobactrum_A_rhizosphaerae_MAG_01__testmultiplegenomes.RAST.CDS.1455 and Ochrobactrum_A_rhizosphaerae_MAG_01__testmultiplegenomes.RAST.CDS.1456) or Ochrobactrum_A_rhizosphaerae_MAG_01__testmultiplegenomes.RAST.CDS.1453 or Ochrobactrum_A_rhizosphaerae_MAG_01__testmultiplegenomes.RAST.CDS.1454

pyruvate to cytochrome bo oxidase electron transfer
1. pyruvic cytochrome b1 dehydrogenase, EC 1.2.2.2, 1.2.5.1
   H2O + Pyruvate + Ubiquinone-8 => CO2 + Acetate + Ubiquinol-8  (cytosol)
   Genes: Ochrobactrum_A_rhizosphaerae_MAG_01__testmultiplegenomes.RAST.CDS.2875

acetoin degradation
1. acetyl CoA acetoin O acetyltransferase, EC 2.3.1.190
   NAD+ + CoA + actn_R <=> H+ + NADH + Acetyl-CoA + Acetaldehyde  (cytosol)
   Genes: (Ochrobactrum_A_rhizosphaerae_MAG_01__testmultiplegenomes.RAST.CDS.3272 or Ochrobactrum_A_rhizosphaerae_MAG_01__testmultiplegenomes.RAST.CDS.1734) or (Ochrobactrum_A_rhizosphaerae_MAG_01__testmultiplegenomes.RAST.CDS.3271 or Ochrobactrum_A_rhizosphaerae_MAG_01__testmultiplegenomes.RAST.CDS.1735)

heterolactic fermentation
1. RXN 3341c, EC 1.1.1.343, 1.1.1.44
   NAD+ + 6-Phospho-D-gluconate => CO2 + NADH + D-Ribulose 5-phosphate  (cytosol)
   Genes: Ochrobactrum_A_rhizosphaerae_MAG_01__testmultiplegenomes.RAST.CDS.3434

S-methyl-5'-thioadenosine degradation III
1. S methyl 5 thioadenosine amidohydrolase, EC 3.5.4.31
   H2O + H+ + 5-Methylthioadenosine => Ammonium + 5'-Deoxy-5'-methylthioinosine  (cytosol)
   Genes: Ochrobactrum_A_rhizosphaerae_MAG_01__testmultiplegenomes.RAST.CDS.3657

base-degraded thiamine salvage
1. 4 amino 5 aminomethyl 2 methylpyrimidine aminohydrolase, EC 3.5.99.2
   H2O + H+ + (4-amino-2-methylpyrimidin-5-yl)methanaminium <=> Ammonium + 4-Amino-5-hydroxymethyl-2-methylpyrimidine  (cytosol)
   Genes: Ochrobactrum_A_rhizosphaerae_MAG_01__testmultiplegenomes.RAST.CDS.2720

thiamine diphosphate biosynthesis I (E. coli)
1. thiamin phosphate synthase, EC 2.5.1.3
   2 H+ + 2-Methyl-4-amino-5-hydroxymethylpyrimidine diphosphate + 2-[(2R,5Z)-2-Carboxy-4-methylthiazol-5(2H)-ylidene]ethyl phosphate => Diphosphate + CO2 + Thiamin monophosphate  (cytosol)
   Genes: Ochrobactrum_A_rhizosphaerae_MAG_01__testmultiplegenomes.RAST.CDS.2722

lipoate biosynthesis and incorporation III (Bacillus)
1. octanoyl GcvH transferase, EC 2.3.1.181
   Octanoyl-ACP (n-C8:0ACP) + Gcv-H <=> H+ + ACP + N(6)-octanoyl-L-lysine residue  (cytosol)
   Genes: Ochrobactrum_A_rhizosphaerae_MAG_01__testmultiplegenomes.RAST.CDS.3029

L-lysine degradation VII
1. RXN 8243c
   Hydrogen peroxide + 6-Amino-2-oxohexanoate => H2O + CO2 + 5-Aminopentanoate  (cytosol)
   Genes: unknown gene

guanylyl molybdenum cofactor biosynthesis
1. MobA, EC 2.7.7.77
   GTP + Mo-molybdopterin <=> Diphosphate + MGD  (cytosol)
   Genes: Ochrobactrum_A_rhizosphaerae_MAG_01__testmultiplegenomes.RAST.CDS.3155

superpathway of fucose and rhamnose degradation
1. RXN0 5298c, EC 5.1.3.-, 5.1.3.29
   6-deoxy-alpha-L-galactopyranose <=> 6-deoxy-beta-L-galactopyranose  (cytosol)
   Genes: Ochrobactrum_A_rhizosphaerae_MAG_01__testmultiplegenomes.RAST.CDS.2792
2. RXN0 5306c, EC 5.1.3.-, 5.1.3.32
   alpha-L-Rhamnose <=> beta-L-Rhamnose  (cytosol)
   Genes: Ochrobactrum_A_rhizosphaerae_MAG_01__testmultiplegenomes.RAST.CDS.4035

Phosphonate and phosphinate metabolism
1. RXN0 6732c, EC 2.7.8.37
   ATP + (methyl)phosphonate => Adenine + RPnTP  (cytosol)
   Genes: Ochrobactrum_A_rhizosphaerae_MAG_01__testmultiplegenomes.RAST.CDS.4002 or Ochrobactrum_A_rhizosphaerae_MAG_01__testmultiplegenomes.RAST.CDS.4003 or Ochrobactrum_A_rhizosphaerae_MAG_01__testmultiplegenomes.RAST.CDS.4006 or Ochrobactrum_A_rhizosphaerae_MAG_01__testmultiplegenomes.RAST.CDS.4001
2. RXN0 6733c, EC 3.6.1.63
   H2O + RPnTP => 2 H+ + Diphosphate + 1-O-(methylphosphinato)-5-O-phosphonato-alpha-D-ribofuranose  (cytosol)
   Genes: Ochrobactrum_A_rhizosphaerae_MAG_01__testmultiplegenomes.RAST.CDS.4008 or Ochrobactrum_A_rhizosphaerae_MAG_01__testmultiplegenomes.RAST.CDS.3387

thiazole biosynthesis II (aerobic bacteria)
1. thiazole synthase, EC 2.8.1.10
   2 H2O + H+ + 2-[(2R,5Z)-2-Carboxy-4-methylthiazol-5(2H)-ylidene]ethyl phosphate + C-terminal Gly-Gly residue => 1-deoxy-D-xylulose 5-phosphate + imogly + C-terminal Gly-NH-CH(2)-C(O)SH residue  (cytosol)
   Genes: Ochrobactrum_A_rhizosphaerae_MAG_01__testmultiplegenomes.RAST.CDS.2723

bis(guanylyl molybdenum cofactor) biosynthesis
1. R_rxn41683
   H+ + M02488 + Mo-molybdopterin <=> H2O + bis(molybdenum cofactor)  (cytosol)
   Genes: Ochrobactrum_A_rhizosphaerae_MAG_01__testmultiplegenomes.RAST.CDS.3155
2. R_rxn44539, EC 2.7.7.77
   2 GTP + bis(molybdenum cofactor) <=> 2 Diphosphate + bis(guanylyl molybdopterin) cofactor  (cytosol)
   Genes: Ochrobactrum_A_rhizosphaerae_MAG_01__testmultiplegenomes.RAST.CDS.3155

methylerythritol phosphate pathway I
1. R_rxn43581, EC 1.17.7.3
   H2O + 1-hydroxy-2-methyl-2-(E)-butenyl 4-diphosphate + Oxidized-flavodoxins <=> 2 H+ + 2-C-methyl-D-erythritol 2,4-cyclodiphosphate + Reduced-flavodoxins  (cytosol)
   Genes: Ochrobactrum_A_rhizosphaerae_MAG_01__testmultiplegenomes.RAST.CDS.2443

methanogenesis from H2 and CO2
1. R_rxn46184, EC 1.2.7.12
   H2O + 2 Oxidized ferredoxin + Formyl-methanofurans <=> H+ + CO2 + 2 Reduced ferredoxin + Methanofurans  (cytosol)
   Genes: Ochrobactrum_A_rhizosphaerae_MAG_01__testmultiplegenomes.RAST.CDS.2773

prenylated FMNH2 biosynthesis
1. R_rxn46694, EC 2.5.1.129
   Reduced FMN + DMAP <=> Phosphate + 3,3,4,5-tetramethyl-7-[(2S,3S,4R)-2,3,4-trihydroxy-5-(phosphonatooxy)pentyl]-2,3-dihydro-1H,7H-naphtho[1,8-fg]pteridine-9,11(8H,10H)-dione  (cytosol)
   Genes: Ochrobactrum_A_rhizosphaerae_MAG_01__testmultiplegenomes.RAST.CDS.1054